phospholipid biosynthesis CL(16:1(9Z)/18:1(9Z)/19:0cycv8c/18:1(9Z)) (PW001611)

Organism: Escherichia coli K-12 MG1655
Source: ECMDB

Reactions of these enzymes among the pathway's metabolites
1. Dihydroxyacetone phosphate + Hydrogen Ion + NADPH => NADP + Glycerol 3-phosphate; enzyme: Glycerol-3-phosphate dehydrogenase [NAD(P)+] (gpsA)
2. DG(19:1(9Z)/18:1(9Z)/0:0) + Hydrogen Ion + Cytidine triphosphate => Pyrophosphate + CDP-DG(19:1(9Z)/18:1(9Z)); enzyme: Phosphatidate cytidylyltransferase (cdsA)
3. CDP-DG(19:1(9Z)/18:1(9Z)) + Glycerol 3-phosphate => Hydrogen Ion + Cytidine monophosphate + PGP(18:1(9Z)/18:1(9Z)); enzyme: CDP-diacylglycerol--glycerol-3-phosphate 3-phosphatidyltransferase (pgsA)
4. PGP(18:1(9Z)/18:1(9Z)) + Water => Phosphate + PG(18:1(9Z)/18:1(9Z)); enzyme: Phosphatidylglycerophosphatase A (pgpA), Phosphatidylglycerophosphatase B (pgpB)
5. CDP-DG(19:1(9Z)/18:1(9Z)) + Glycerol 3-phosphate => PGP(16:0/16:0) + Cytidine monophosphate + Hydrogen Ion; enzyme: CDP-diacylglycerol--glycerol-3-phosphate 3-phosphatidyltransferase (pgsA)
6. CDP-DG(19:1(9Z)/18:1(9Z)) + L-Serine => PS(16:0/18:0) + Cytidine monophosphate + Hydrogen Ion; enzyme: CDP-diacylglycerol--serine O-phosphatidyltransferase (pssA)

Proteins
1-acyl-sn-glycerol-3-phosphate acyltransferase (plsC, b3018, P26647); Acyl carrier protein (acpP, b1094, P0A6A8); CDP-diacylglycerol--glycerol-3-phosphate 3-phosphatidyltransferase (pgsA, b1912, P0ABF8); CDP-diacylglycerol--serine O-phosphatidyltransferase (pssA, b2585, P23830); Cardiolipin synthase C (clsC, b1046, P75919); Glycerol-3-phosphate acyltransferase (plsB, b4041, P0A7A7); Glycerol-3-phosphate dehydrogenase [NAD(P)+] (gpsA, b3608, P0A6S7); Phosphatidate cytidylyltransferase (cdsA, b0175, P0ABG1); Phosphatidylglycerophosphatase A (pgpA, b0418, P18200); Phosphatidylglycerophosphatase B (pgpB, b1278, P0A924); Phosphatidylserine decarboxylase proenzyme (psd, b4160, P0A8K1)

Metabolites
CDP-DG(19:1(9Z)/18:1(9Z)); CL(16:1(9Z)/18:1(9Z)/19:0cycv8c/18:1(9Z)); Carbon dioxide; Coenzyme A; Cytidine monophosphate; Cytidine triphosphate; DG(19:1(9Z)/18:1(9Z)/0:0); Dihydroxyacetone phosphate; Ethanolamine; Glycerol 3-phosphate; Hydrogen ion; L-Serine; LPA(18:1(9Z)/0:0); NADP; NADPH; Octadecenoyl-CoA (N-C18:1CoA); PE(16:1(9Z)/19:iso); PG(18:1(9Z)/18:1(9Z)); PGP(16:0/16:0); PGP(18:1(9Z)/18:1(9Z)); PS(16:0/18:0); PS(16:1(9Z)/19:iso); Phosphate; Pyrophosphate; Stearoyl-CoA; Water